Shigella dysenteriae Sd197 (cnapy-org/metabolic-pathway-maps): Transport; Inner Membrane
Organism: Shigella dysenteriae Sd197
20 reactions and 2 genes.

reaction | equation | compartment | EC | gene rule | PMID
Cytidine transport in via proton symport (periplasm) | Cytidine [periplasm] + H+ [periplasm] → Cytidine [cytosol] + H+ [cytosol] | several | - | nupC [SDY_2593] or nupG [SDY_3108] | -
Cytidine transport in via proton symport (periplasm) | Cytidine [periplasm] + H+ [periplasm] ⇌ Cytidine [cytosol] + H+ [cytosol] | several | - | - | -
Uridine transport in via proton symport (periplasm) | H+ [periplasm] + Uridine [periplasm] → H+ [cytosol] + Uridine [cytosol] | several | - | nupC [SDY_2593] or nupG [SDY_3108] | -
Uridine transport in via proton symport (periplasm) | H+ [periplasm] + Uridine [periplasm] ⇌ H+ [cytosol] + Uridine [cytosol] | several | - | - | -
Citrate transport via succinate antiport (periplasm) | Citrate [periplasm] + Succinate [cytosol] → Citrate [cytosol] + Succinate [periplasm] | several | - | - | -
Butyrate transport via proton symport, reversible (periplasm) | Butyrate (n-C4:0) [periplasm] + H+ [periplasm] ⇌ Butyrate (n-C4:0) [cytosol] + H+ [cytosol] | several | - | - | -
Psicoselysine transport via proton symport (periplasm) | H+ [periplasm] + Psicoselysine [periplasm] → H+ [cytosol] + Psicoselysine [cytosol] | several | - | - | -
3-(3-hydroxyphenyl)propionate transport via proton symport, reversible (periplasm) | 3-(3-hydroxy-phenyl)propionate [periplasm] + H+ [periplasm] ⇌ 3-(3-hydroxy-phenyl)propionate [cytosol] + H+ [cytosol] | several | - | - | -
Cytosine transport in via proton symport (periplasm) | Cytosine [periplasm] + H+ [periplasm] → Cytosine [cytosol] + H+ [cytosol] | several | - | - | -
D-galactonate transport via proton symport (periplasm) | D-Galactonate [periplasm] + H+ [periplasm] → D-Galactonate [cytosol] + H+ [cytosol] | several | - | - | -
2-O-alpha-mannosyl-D-glycerate transport via PEP:Pyr PTS (periplasm) | 2(alpha-D-Mannosyl)-D-glycerate [periplasm] + Phosphoenolpyruvate [cytosol] → 2(alpha-D-Mannosyl-6-phosphate)-D-glycerate [cytosol] + Pyruvate [cytosol] | several | - | - | -
L-xylulose transport in via proton symport (periplasm) | H+ [periplasm] + L-Xylulose [periplasm] → H+ [cytosol] + L-Xylulose [cytosol] | several | - | - | -
D-allose transport via ABC system (periplasm) | D-Allose [periplasm] + ATP [cytosol] + H2O [cytosol] → ADP [cytosol] + D-Allose [cytosol] + H+ [cytosol] + Phosphate [cytosol] | several | - | - | -
S-methylmethionine permease (periplasm) | H+ [periplasm] + S-Methyl-L-methionine [periplasm] → H+ [cytosol] + S-Methyl-L-methionine [cytosol] | several | - | - | -
Cyanate transport via proton symport (periplasm) | Cyanate [periplasm] + H+ [periplasm] → Cyanate [cytosol] + H+ [cytosol] | several | - | - | -
Acetoacetate transport via proton symport  (periplasm) | Acetoacetate [periplasm] + H+ [periplasm] ⇌ Acetoacetate [cytosol] + H+ [cytosol] | several | - | - | -
Xanthosine transport via proton symport (periplasm) | H+ [periplasm] + Xanthosine [periplasm] ⇌ H+ [cytosol] + Xanthosine [cytosol] | several | - | - | -
L-idonate transport via proton symport, reversible (periplasm) | H+ [periplasm] + L-Idonate [periplasm] ⇌ H+ [cytosol] + L-Idonate [cytosol] | several | 3.6.3 | - | -
5-Dehydro-D-gluconate transport via proton symport, reversible (periplasm) | 5-Dehydro-D-gluconate [periplasm] + H+ [periplasm] ⇌ 5-Dehydro-D-gluconate [cytosol] + H+ [cytosol] | several | - | - | -
3-hydroxycinnamic acid transport via proton symport, reversible (periplasm) | 3-hydroxycinnamic acid [periplasm] + H+ [periplasm] ⇌ 3-hydroxycinnamic acid [cytosol] + H+ [cytosol] | several | - | - | -

Genes: nupC, nupG